AGORA2 Escherichia coli KTE2: Inositol phosphate metabolism
Organism: Escherichia coli KTE2
11 reactions and 10 genes.

1. 1-Phosphatidyl-1D-Myo-Inositol-3, 4-Bisphosphate 4-Phosphohydrolase, EC 3.1.3.66
   Water + 1-phosphatidyl-1D-myo-inositol 3,4-bisphosphate(5-) -> 1-phosphatidyl-1D-myo-inositol 3-phosphate(3-) + hydrogenphosphate  (cytosol)
   Genes: WCA_RS18810
   Rhea 17196; KEGG R07299

2. Inositol-1, 4, 5-Trisphosphate 3-Kinase
   ATP + 1D-myo-inositol 1,4,5-trisphosphate(6-) -> ADP + proton + 1D-myo-inositol 1,3,4,5-tetrakisphosphate(8-)  (cytosol)
   Genes: WP_000570555.1 or WCA_RS11705
   MetaNetX MNXR101564

3. Inositol-1, 3, 4, 5-Trisphosphate 5-Phosphatase
   Water + 1D-myo-inositol 1,3,4,5-tetrakisphosphate(8-) -> 1D-myo-inositol 1,3,4-trisphosphate(6-) + hydrogenphosphate  (cytosol)
   Genes: WP_000589436.1
   MetaNetX MNXR100889

4. Inositol-1, 4, 5-Trisphosphate 5-Phosphatase
   Water + 1D-myo-inositol 1,4,5-trisphosphate(6-) -> (1R,2R,3R,4R,5R,6S)-2,3,5,6-tetrahydroxy-4-(phosphonatooxy)cyclohexyl phosphate + hydrogenphosphate  (cytosol)
   Genes: WP_000589436.1
   MetaNetX MNXR101565

5. Myo-Inositol 1-Phosphatase, EC 3.1.3.25
   Water + 1D-myo-inositol 1-phosphate(2-) -> myo-inositol + hydrogenphosphate  (cytosol)
   Genes: WCA_RS04010
   Rhea 27673; KEGG R01185; MetaNetX MNXR101570

6. Inositol-3, 4-Bisphosphate 4-Phosphatase, EC 3.1.3.66
   Water + 1D-myo-Inositol 3,4-bisphosphate -> 1D-myo-inositol 3-phosphate(2-) + hydrogenphosphate  (cytosol)
   Genes: WCA_RS18810
   MetaNetX MNXR100776

7. Myo-Inositol 3-Phosphatase, EC 3.1.3.25
   Water + 1D-myo-inositol 3-phosphate(2-) -> myo-inositol + hydrogenphosphate  (cytosol)
   Genes: WCA_RS04010
   Rhea 30742; KEGG R01187; MetaNetX MNXR101574

8. Myo-Inositol 4-Phosphatase, EC 3.1.3.25
   Water + 1D-myo-inositol 4-phosphate(2-) -> myo-inositol + hydrogenphosphate  (cytosol)
   Genes: WCA_RS04010
   Rhea 30738; KEGG R01186; MetaNetX MNXR101579

9. myo-Inositol-hexakisphosphate 6-phosphohydrolase
   Water + myo-inositol hexakisphosphate(12-) <-> myo-inositol 1,3,4,5,6-pentakisphosphate(10-) + hydrogenphosphate  (cytosol)
   Genes: WCA_RS17805 or WP_001132956.1

10. Phosphatidylinositol-3,4,5-trisphosphate 3-phosphohydrolase
   Water + 1-phosphatidyl-1D-myo-inositol 3,4,5-trisphosphate(7-) <-> phosphatidylinositol 4,5-bisphosphate + hydrogenphosphate  (cytosol)
   Genes: WP_000949103.1

11. ATP:1-phosphatidyl-1D-myo-inositol-4-phosphate 5-phosphotransferase
   ATP + 1-phosphatidyl-1D-myo-inositol 4-phosphate(3-) <-> ADP + proton + phosphatidylinositol 4,5-bisphosphate  (cytosol)
   Genes: WP_000818618.1 or WP_000193393.1